S7_minglc_871_04-11-2021 (andreas-wagner-uzh/community-assembly-2022): Fructose and mannose metabolism
Organism: an organism or community that the file does not name
8 reactions.
The model file names no subsystems; reactions are grouped by the subsystem or pathway that their identifiers have in BiGG, VMH, KEGG or MetaCyc, so a group may be only a fragment of its pathway.

1. D-Mannitol:NAD+ 2-oxidoreductase (R01207)
   N-Acetyl-D-glucosamine ⇌ acmana  (cytosol)

2. D-Fructose-2,6-bisphosphate 6-phosphohydrolase (R02730)
   H2O + D-Fructose 2,6-bisphosphate → Phosphate + beta-D-Fructose 2-phosphate  (cytosol)

3. L-Rhamnofuranose:NAD+ 1-oxidoreductase (R03942)
   NAD + L-Rhamnofuranose ⇌ NADH + H+ + L-Rhamno-1,4-lactone  (cytosol)

4. L-rhamno-1,4-lactone lactonohydrolase (R03772)
   H2O + L-Rhamno-1,4-lactone ⇌ L-Rhamnonate  (cytosol)

5. D-mannose-6-phosphate aldose-ketose-isomerase (R01819)
   man6p ⇌ 6-O-phosphonato-beta-D-fructofuranose  (cytosol)

6. D-sorbitol-6-phosphate:NAD 2-oxidoreductase (R05607)
   NAD + sbt6p ⇌ NADH + H+ + 6-O-phosphonato-beta-D-fructofuranose  (cytosol)

7. GDPmannose sugarphosphohydrolase (R00881)
   H2O + GDP-mannose → GMP + man1p  (cytosol)

8. D-Mannitol:NADP+ 2-oxidoreductase (R00870)
   NADP + mnl ⇌ NADPH + H+ + fru  (cytosol)